Phenylalanine, tyrosine and tryptophan biosynthesis in Francisella tularensis subsp. tularensis
Subsystem of 119856.8 (emmamglass/Bacterial_Pathogens_GENRE_Database), a genome-scale metabolic model of Francisella tularensis subsp. tularensis. It holds 19 reactions and 24 genes.
The model file names no subsystems; reactions are grouped by the subsystem or pathway that their identifiers have in BiGG, VMH, KEGG or MetaCyc, so a group may be only a fragment of its pathway.
Identifiers like ftd:AS84_175 are KEGG genes, often of other species, which seem to stand in for this genome's matching genes.

reaction | equation | compartment | EC | gene rule | PMID
Shikimate 5-Dehydrogenase | Shikimate + NADP <=> 3-Dehydroshikimate + NADPH + H+ | cytosol | 1.1.1.25, 1.1.1.282 | ftd:AS84_175 or ftd:AS84_637 | -
3-DEHYDROQUINATE-DEHYDRATASE-RXN | 5-Dehydroquinate <=> H2O + 3-Dehydroshikimate | cytosol | 4.2.1.10 | ftu:FTT_0471 | -
L-Arogenate hydro-lyase (decarboxylating) | Pretyrosine + H+ => L-Phenylalanine + H2O + CO2 | cytosol | 4.2.1.51, 4.2.1.91 | ftd:AS84_522 or ftd:AS84_1794 | -
Dahpsyn-Rxn.N | H2O + Phosphoenolpyruvate + D-Erythrose4-phosphate => DAHP + Phosphate | cytosol | 2.5.1.54, 4.1.2.15 | ftn:FTN_0842 | -
3-Dehydroquinate-Synthase-Rxn.D | DAHP => 5-Dehydroquinate + Phosphate | cytosol | 4.2.3.4 | ftd:AS84_1378 | -
ATP:shikimate 3-phosphotransferase | ATP + Shikimate <=> ADP + H+ + 3-phosphoshikimate | cytosol | 2.7.1.71 | ftd:AS84_1377 | -
3-Phosphoshikimate 1-Carboxyvinyltransferase | 3-phosphoshikimate + Phosphoenolpyruvate => Phosphate + 5-O--1-Carboxyvinyl-3-phosphoshikimate | cytosol | 2.5.1.19 | ftd:AS84_1430 | -
Chorismate Synthase | 5-O--1-Carboxyvinyl-3-phosphoshikimate => Phosphate + Chorismate | cytosol | 4.2.3.5 | fty:CH70_1675 | -
ANS | L-Glutamine + Chorismate => L-Glutamate + Anthranilate + Pyruvate + H+ | cytosol | 4.1.3.27 | ftd:AS84_1717 or ftd:AS84_705 or ftn:FTN_1777 | -
ANPRT | Anthranilate + PRPP => N-5-phosphoribosyl-anthranilate + PPi + H+ | cytosol | 2.4.2.18 | ftd:AS84_707 or daa:AKL17_1428 | -
Pra Isomerase | N-5-phosphoribosyl-anthranilate <=> 1-(2-carboxyphenylamino)-1-deoxyribulose 5-phosphate | cytosol | 5.3.1.24 | ftd:AS84_714 | -
1-(2-Carboxyphenylamino)-1-deoxy-D-ribulose-5-phosphate | 1-(2-carboxyphenylamino)-1-deoxyribulose 5-phosphate + H+ => H2O + CO2 + Indoleglycerol phosphate | cytosol | 4.1.1.48 | ftd:AS84_714 | -
(1S,2R)-1-C-(Indol-3-Yl)Glycerol 3-Phosphate D-Glyceraldehyde-3-Phosphate-Lyase | Indoleglycerol phosphate <=> indol + Glyceraldehyde3-phosphate | cytosol | 4.1.2.8, 4.2.1.20 | ftd:AS84_747 or ftd:AS84_748 | -
L-Serine hydro-lyase (adding indoleglycerol-phosphate) | L-Serine + indol => L-Tryptophan + H2O | cytosol | 4.2.1.122, 4.2.1.20 | ftd:AS84_747 or ftd:AS84_748 | -
Chorismate Pyruvate-Lyase (Amino-Accepting; Anthranilate-Forming) | NH3 + Chorismate => H2O + Pyruvate + H+ + Anthranilate | cytosol | 4.1.3.27 | ftd:AS84_1717 or ftd:AS84_705 or ftn:FTN_1777 | -
Chorismate Mutase | Chorismate => Prephenate | cytosol | 5.4.99.5 | mmh:Mmah_1023 or ftu:FTT_0834 or fcn:FN3523_0030 | -
Prephenate Dehydratase | Prephenate + H+ => Phenylpyruvate + H2O + CO2 | cytosol | 4.2.1.51, 4.2.1.91 | ftd:AS84_522 or ftd:AS84_1794 | -
Prephenate Dehydrogenase | NAD + Prephenate => p-hydroxyphenylpyruvate + NADH + CO2 | cytosol | 1.3.1.12 | ftd:AS84_660 or tfo:BFO_1679 | -
L-arogenate:2-oxoglutarate aminotransferase | Oxaloacetate + Pretyrosine <=> L-Aspartate + Prephenate | cytosol | 2.6.1.57, 2.6.1.78 | mdv:C5Q96_00430 | -